A KEGG organism pathway
Organism: Chitinophaga pinensis (Prokaryotes > Bacteria > Bacteroidota > Chitinophaga) (part 3 of 8)
Projected from a reference pathway through KEGG orthologs, so not all of it need apply to this organism.

## Reaction sequence 28
4) 2-Dehydro-3-deoxy-D-gluconate <=> 2-Dehydro-3-deoxy-6-phospho-D-gluconate. ATP + 2-Dehydro-3-deoxy-D-gluconate <=> ADP + 2-Dehydro-3-deoxy-6-phospho-D-gluconate (R01541, EC 2.7.1.45). Catalysed by 2-dehydro-3-deoxygluconokinase: Cpin_6831.
5) 2-Dehydro-3-deoxy-6-phospho-D-gluconate <=> Pyruvate + D-Glyceraldehyde 3-phosphate. 2-Dehydro-3-deoxy-6-phospho-D-gluconate <=> D-Glyceraldehyde 3-phosphate + Pyruvate (R05605, EC 4.1.2.14). Catalysed by 2-dehydro-3-deoxyphosphogluconate aldolase / (4S)-4-hydroxy-2-oxoglutarate aldolase: Cpin_6830.

## Reaction sequence 29
1) L-Methionine <=> S-Adenosyl-L-methionine. Orthophosphate + Diphosphate + S-Adenosyl-L-methionine <=> ATP + L-Methionine + H2O (R00177, EC 2.5.1.6). Catalysed by S-adenosylmethionine synthetase: Cpin_3691.
2) S-Adenosyl-L-methionine <=> S-Adenosyl-L-homocysteine. S-Adenosyl-L-methionine + DNA cytosine <=> S-Adenosyl-L-homocysteine + 5-Methylcytosine in DNA (R04858, EC 2.1.1.37). Catalysed by DNA (cytosine-5)-methyltransferase 1: Cpin_0644, Cpin_2562.
3) S-Adenosyl-L-homocysteine <=> L-Homocysteine. S-Adenosyl-L-homocysteine + H2O <=> Adenosine + L-Homocysteine (R00192, EC 3.13.2.1). Catalysed by adenosylhomocysteinase: Cpin_2039.
4) L-Serine + L-Homocysteine <=> L-Cystathionine. L-Serine + L-Homocysteine <=> L-Cystathionine + H2O (R01290, EC 4.2.1.22). Catalysed by cystathionine beta-synthase: Cpin_3667.

## Reaction sequence 30
1) IMP <=> N6-(1,2-Dicarboxyethyl)-AMP. GTP + IMP + L-Aspartate <=> GDP + Orthophosphate + N6-(1,2-Dicarboxyethyl)-AMP (R01135, EC 6.3.4.4). Catalysed by adenylosuccinate synthase: Cpin_5638, Cpin_7050.
2) N6-(1,2-Dicarboxyethyl)-AMP <=> AMP. N6-(1,2-Dicarboxyethyl)-AMP <=> Fumarate + AMP (R01083, EC 4.3.2.2). Catalysed by adenylosuccinate lyase: Cpin_4037.
3) AMP <=> ADP. ATP + AMP <=> 2 ADP (R00127, EC 2.7.4.3). Catalysed by adenylate kinase: Cpin_0838.
4) ADP <=> ATP. ATP + NDP <=> ADP + Nucleoside triphosphate (R00331, EC 2.7.4.6). Catalysed by nucleoside-diphosphate kinase: Cpin_5469.

## Reaction sequence 31
1) L-Arginine <=> Agmatine. L-Arginine <=> Agmatine + CO2 (R00566, EC 4.1.1.19). Catalysed by arginine decarboxylase: Cpin_6223.
2) Agmatine <=> Putrescine. Agmatine + H2O <=> Putrescine + Urea (R01157, EC 3.5.3.11). Catalysed by agmatinase: Cpin_3076.
3) New starting compound: S-Adenosyl-L-methionine <=> S-Adenosylmethioninamine. S-Adenosyl-L-methionine + H+ <=> S-Adenosylmethioninamine + CO2 (R00178, EC 4.1.1.50). Catalysed by S-adenosylmethionine decarboxylase: Cpin_1573.
4) S-Adenosylmethioninamine + Putrescine <=> Spermidine. S-Adenosylmethioninamine + Putrescine <=> 5'-Methylthioadenosine + Spermidine (R01920, EC 2.5.1.16). Catalysed by spermidine synthase: Cpin_1569.

## Reaction sequence 32
1) D-Ribulose 5-phosphate <=> D-Arabinose 5-phosphate. D-Arabinose 5-phosphate <=> D-Ribulose 5-phosphate (R01530, EC 5.3.1.13). Catalysed by arabinose-5-phosphate isomerase: Cpin_0776.
2) D-Arabinose 5-phosphate <=> 3-Deoxy-D-manno-octulosonate 8-phosphate. 3-Deoxy-D-manno-octulosonate 8-phosphate + Orthophosphate <=> Phosphoenolpyruvate + D-Arabinose 5-phosphate + H2O (R03254, EC 2.5.1.55). Catalysed by 2-dehydro-3-deoxyphosphooctonate aldolase (KDO 8-P synthase): Cpin_2020.
3) 3-Deoxy-D-manno-octulosonate 8-phosphate <=> 3-Deoxy-D-manno-octulosonate. 3-Deoxy-D-manno-octulosonate 8-phosphate + H2O <=> 3-Deoxy-D-manno-octulosonate + Orthophosphate (R03350, EC 3.1.3.45). Catalysed by 3-deoxy-D-manno-octulosonate 8-phosphate phosphatase (KDO 8-P phosphatase): Cpin_1957.
4) 3-Deoxy-D-manno-octulosonate <=> CMP-3-deoxy-D-manno-octulosonate. CTP + 3-Deoxy-D-manno-octulosonate <=> Diphosphate + CMP-3-deoxy-D-manno-octulosonate (R03351, EC 2.7.7.38). Catalysed by 3-deoxy-manno-octulosonate cytidylyltransferase (CMP-KDO synthetase): Cpin_0803.

## Reaction sequence 33
1) D-Ribulose 5-phosphate + Formaldehyde <=> D-arabino-Hex-3-ulose 6-phosphate (R05338, EC 4.1.2.43). Catalysed by 3-hexulose-6-phosphate synthase: Cpin_5671.
2) D-arabino-Hex-3-ulose 6-phosphate <=> D-Fructose 6-phosphate (R05339, EC 5.3.1.27). Catalysed by 6-phospho-3-hexuloisomerase: Cpin_5672.
3) D-Fructose 6-phosphate <=> D-Fructose 1,6-bisphosphate. Reaction R00756 (Cpin_2322), as in step 3 of reaction sequence 7.
4) D-Fructose 1,6-bisphosphate <=> D-Glyceraldehyde 3-phosphate. Reaction R01068 (Cpin_3665, Cpin_2203), as in step 4 of reaction sequence 7.

## Reaction sequence 34 (genes listed for only part of it)
1) L-Histidine <=> Urocanate. L-Histidine <=> Urocanate + Ammonia (R01168, EC 4.3.1.3). Catalysed by histidine ammonia-lyase: Cpin_2006.
2) Urocanate <=> 4-Imidazolone-5-propanoate. 4-Imidazolone-5-propanoate <=> Urocanate + H2O (R02914, EC 4.2.1.49). Catalysed by urocanate hydratase: Cpin_2007.
3) 4-Imidazolone-5-propanoate <=> N-Formimino-L-glutamate. 4-Imidazolone-5-propanoate + H2O <=> N-Formimino-L-glutamate (R02288, EC 3.5.2.7). Catalysed by imidazolonepropionase: Cpin_2008.
4) N-Formimino-L-glutamate <=> N-Formyl-L-glutamate. Reaction R02286. No gene is listed for this step.
5) N-Formyl-L-glutamate <=> L-Glutamate. Reaction R00525. No gene is listed for this step.
  Alternative to steps 4-5: N-Formimino-L-glutamate <=> L-Glutamate. N-Formimino-L-glutamate + H2O <=> L-Glutamate + Formamide (R02285, EC 3.5.3.8). Catalysed by formiminoglutamase: Cpin_2010.

## Reaction sequence 35
1) Sulfate <=> Adenylyl sulfate. ATP + Sulfate <=> Diphosphate + Adenylyl sulfate (R00529, EC 2.7.7.4). Catalysed by sulfate adenylyltransferase subunit 1: Cpin_2024; sulfate adenylyltransferase subunit 2: Cpin_2025.
2) Adenylyl sulfate <=> 3'-Phosphoadenylyl sulfate. ATP + Adenylyl sulfate <=> ADP + 3'-Phosphoadenylyl sulfate (R00509, EC 2.7.1.25). Catalysed by adenylylsulfate kinase: Cpin_4119, Cpin_5908.
3) 3'-Phosphoadenylyl sulfate <=> Sulfite. Thioredoxin + 3'-Phosphoadenylyl sulfate <=> Thioredoxin disulfide + Sulfite + Adenosine 3',5'-bisphosphate (R02021, EC 1.8.4.8). Catalysed by phosphoadenosine phosphosulfate reductase: Cpin_2026.
4) Sulfite <=> Hydrogen sulfide. Hydrogen sulfide + 6 Oxidized ferredoxin + 3 H2O <=> Sulfite + 6 Reduced ferredoxin + 6 H+ (R00859, EC 1.8.7.1). Catalysed by sulfite reductase (ferredoxin): Cpin_6617.

## Reaction sequence 36
1) Glycine + Lipoylprotein <=> [Protein]-S8-aminomethyldihydrolipoyllysine + CO2 (R03425, EC 1.4.4.2). Catalysed by glycine cleavage system P protein (glycine dehydrogenase): Cpin_1950.
2) [Protein]-S8-aminomethyldihydrolipoyllysine + Tetrahydrofolate <=> Dihydrolipoylprotein + 5,10-Methylenetetrahydrofolate + Ammonia (R04125, EC 2.1.2.10). Catalysed by glycine cleavage system T protein (aminomethyltransferase): Cpin_0599.
3) Dihydrolipoylprotein <=> Lipoylprotein. Dihydrolipoylprotein + NAD+ <=> Lipoylprotein + NADH + H+ (R03815, EC 1.8.1.4). Catalysed by dihydrolipoyl dehydrogenase: Cpin_6263, Cpin_7124.
4) From the substrate of step 2: Glycine + Tetrahydrofolate <=> Ammonia + 5,10-Methylenetetrahydrofolate. Glycine + Tetrahydrofolate + NAD+ <=> 5,10-Methylenetetrahydrofolate + Ammonia + CO2 + NADH + H+ (R01221, EC 1.4.1.27). Catalysed by glycine cleavage system P protein (glycine dehydrogenase): Cpin_1950; dihydrolipoyl dehydrogenase: Cpin_6263, Cpin_7124; glycine cleavage system T protein (aminomethyltransferase): Cpin_0599; glycine cleavage system H protein: Cpin_0436.

## Reaction sequence 37
1) D-Galactose <=> alpha-D-Galactose (R10619, EC 5.1.3.3). Catalysed by aldose 1-epimerase: Cpin_0489, Cpin_1930, Cpin_3593.
2) alpha-D-Galactose <=> alpha-D-Galactose 1-phosphate. ATP + alpha-D-Galactose <=> ADP + alpha-D-Galactose 1-phosphate (R01092, EC 2.7.1.6). Catalysed by galactokinase: Cpin_1466.
3) alpha-D-Galactose 1-phosphate + UDP-glucose <=> UDP-alpha-D-galactose + D-Glucose 1-phosphate. UDP-glucose + alpha-D-Galactose 1-phosphate <=> D-Glucose 1-phosphate + UDP-alpha-D-galactose (R00955, EC 2.7.7.12). Catalysed by UDPglucose--hexose-1-phosphate uridylyltransferase: Cpin_1467.
4) UDP-alpha-D-galactose <=> UDP-glucose. UDP-glucose <=> UDP-alpha-D-galactose (R00291, EC 5.1.3.2). Catalysed by UDP-glucose 4-epimerase: Cpin_0182.

## Reaction sequence 38
1) 3-Methyl-2-oxobutanoic acid + Acetyl-CoA <=> alpha-Isopropylmalate. alpha-Isopropylmalate + CoA <=> Acetyl-CoA + 3-Methyl-2-oxobutanoic acid + H2O (R01213, EC 2.3.3.13). Catalysed by 2-isopropylmalate synthase: Cpin_1986.
2) alpha-Isopropylmalate => (2R,3S)-3-Isopropylmalate. alpha-Isopropylmalate <=> 2-Isopropylmaleate + H2O (R03968, EC 4.2.1.33). Catalysed by 3-isopropylmalate/(R)-2-methylmalate dehydratase large subunit: Cpin_1982; 3-isopropylmalate/(R)-2-methylmalate dehydratase small subunit: Cpin_1984. Then: (2R,3S)-3-Isopropylmalate <=> 2-Isopropylmaleate + H2O (R04001, EC 4.2.1.33). Catalysed by 3-isopropylmalate/(R)-2-methylmalate dehydratase large subunit: Cpin_1982; 3-isopropylmalate/(R)-2-methylmalate dehydratase small subunit: Cpin_1984.
3) (2R,3S)-3-Isopropylmalate <=> 4-Methyl-2-oxopentanoate. (2R,3S)-3-Isopropylmalate + NAD+ <=> (2S)-2-Isopropyl-3-oxosuccinate + NADH + H+ (R04426, EC 1.1.1.85). Catalysed by 3-isopropylmalate dehydrogenase: Cpin_1985. Then: 4-Methyl-2-oxopentanoate + CO2 <=> (2S)-2-Isopropyl-3-oxosuccinate (R01652). Non-enzymatic.

## Reaction sequence 39 (genes listed for only part of it)
1) Acetyl-CoA <=> Malonyl-CoA. ATP + Acetyl-CoA + HCO3- <=> ADP + Orthophosphate + Malonyl-CoA (R00742, EC 6.4.1.2). Catalysed by acetyl-CoA carboxylase, biotin carboxylase subunit: Cpin_1521, Cpin_1660; acetyl-CoA carboxylase carboxyl transferase subunit alpha: Cpin_6634; acetyl-CoA carboxylase carboxyl transferase subunit beta: Cpin_3664; acetyl-CoA carboxylase biotin carboxyl carrier protein: Cpin_1659.
2) Malonyl-CoA <=> Malonyl-[acyl-carrier protein]. Malonyl-CoA + Acyl-carrier protein <=> CoA + Malonyl-[acyl-carrier protein] (R01626, EC 2.3.1.39). Catalysed by [acyl-carrier-protein] S-malonyltransferase: Cpin_3417, Cpin_6954.
3) From the substrate of step 1: Acetyl-CoA <=> Acetyl-[acyl-carrier protein]. Reaction R01624. No gene is listed for this step.
4) Acetyl-[acyl-carrier protein] + Malonyl-[acyl-carrier protein] <=> Acetoacetyl-[acp]. Reaction R04355 (Cpin_1855, Cpin_1861, Cpin_1866, Cpin_5030, Cpin_6844, Cpin_0157, Cpin_0362, Cpin_1867, Cpin_4968), as in step 1 of reaction sequence 1.
  Alternative to steps 3-4: Acetyl-CoA + Malonyl-[acyl-carrier protein] <=> Acetoacetyl-[acp]. Acetyl-CoA + Malonyl-[acyl-carrier protein] <=> Acetoacetyl-[acp] + CoA + CO2 (R10707, EC 2.3.1.180). Catalysed by 3-oxoacyl-[acyl-carrier-protein] synthase III: Cpin_2173, Cpin_3414, Cpin_6850, Cpin_6948.

## Reaction sequence 40
1) D-Glucose 1-phosphate <=> dTDP-glucose. dTTP + D-Glucose 1-phosphate <=> Diphosphate + dTDP-glucose (R02328, EC 2.7.7.24). Catalysed by glucose-1-phosphate thymidylyltransferase: Cpin_0181, Cpin_7294.
2) dTDP-glucose <=> dTDP-4-oxo-6-deoxy-D-glucose. dTDP-glucose <=> dTDP-4-oxo-6-deoxy-D-glucose + H2O (R06513, EC 4.2.1.46). Catalysed by dTDP-glucose 4,6-dehydratase: Cpin_1511, Cpin_1512.
3) dTDP-4-oxo-6-deoxy-D-glucose <=> dTDP-4-dehydro-beta-L-rhamnose (R06514, EC 5.1.3.13). Catalysed by dTDP-4-dehydrorhamnose 3,5-epimerase: Cpin_1510.
4) dTDP-4-dehydro-beta-L-rhamnose <=> dTDP-L-rhamnose. dTDP-L-rhamnose + NADP+ <=> dTDP-4-dehydro-beta-L-rhamnose + NADPH + H+ (R02777, EC 1.1.1.133). Catalysed by dTDP-4-dehydrorhamnose reductase: Cpin_1509, Cpin_2324.

## Reaction sequence 41
1) Octanoyl-[acp] <=> [Lipoyl-carrier protein E2]-N6-octanoyl-L-lysine. Octanoyl-[acp] + Lipoyl-carrier protein E2 <=> [Lipoyl-carrier protein E2]-N6-octanoyl-L-lysine + Acyl-carrier protein (R12427, EC 2.3.1.181). Catalysed by lipoyl(octanoyl) transferase: Cpin_1912.
2) [Lipoyl-carrier protein E2]-N6-octanoyl-L-lysine <=> Enzyme N6-(dihydrolipoyl)lysine. [Lipoyl-carrier protein E2]-N6-octanoyl-L-lysine + [Fe-S] cluster scaffold protein carrying a [4Fe-4S]2+ cluster + 2 S-Adenosyl-L-methionine + 2 Reduced [2Fe-2S] ferredoxin + 8 H+ <=> Enzyme N6-(dihydrolipoyl)lysine + [Fe-S] cluster scaffold protein + 2 Hydrogen sulfide + 4 Fe2+ + 2 L-Methionine + 2 5'-Deoxyadenosine + 2 Oxidized [2Fe-2S] ferredoxin (R12423, EC 2.8.1.8). Catalysed by lipoyl synthase: Cpin_1966.
3) From the substrate of step 1: Octanoyl-[acp] <=> [Glycine cleavage system H]-N6-octanoyl-L-lysine. Octanoyl-[acp] + Glycine cleavage system H <=> [Glycine cleavage system H]-N6-octanoyl-L-lysine + Acyl-carrier protein (R12428, EC 2.3.1.181). Catalysed by lipoyl(octanoyl) transferase: Cpin_1912.
4) [Glycine cleavage system H]-N6-octanoyl-L-lysine <=> Dihydrolipoylprotein. [Glycine cleavage system H]-N6-octanoyl-L-lysine + [Fe-S] cluster scaffold protein carrying a [4Fe-4S]2+ cluster + 2 S-Adenosyl-L-methionine + 2 Reduced [2Fe-2S] ferredoxin + 8 H+ <=> Dihydrolipoylprotein + [Fe-S] cluster scaffold protein + 2 Hydrogen sulfide + 4 Fe2+ + 2 L-Methionine + 2 5'-Deoxyadenosine + 2 Oxidized [2Fe-2S] ferredoxin (R12424, EC 2.8.1.8). Catalysed by lipoyl synthase: Cpin_1966.

## Reaction sequence 42
1) UDP-N-acetyl-alpha-D-glucosamine <=> UDP-2-acetamido-2,6-dideoxy-beta-L-arabino-hexos-4-ulose. UDP-N-acetyl-alpha-D-glucosamine <=> UDP-2-acetamido-2,6-dideoxy-beta-L-arabino-hexos-4-ulose + H2O (R09697, EC 4.2.1.115). Catalysed by UDP-N-acetylglucosamine 4,6-dehydratase: Cpin_4753.
2) UDP-2-acetamido-2,6-dideoxy-beta-L-arabino-hexos-4-ulose <=> UDP-2-acetamido-2,6-dideoxy-beta-L-lyxo-4-hexulose (R12553, EC 1.1.1.367). Catalysed by UDP-2-acetamido-2,6-beta-L-arabino-hexul-4-ose reductase: Cpin_4751.
3) UDP-2-acetamido-2,6-dideoxy-beta-L-lyxo-4-hexulose <=> UDP-2-acetamido-2,6-dideoxy-beta-L-talose. UDP-2-acetamido-2,6-dideoxy-beta-L-lyxo-4-hexulose + NADPH + H+ <=> UDP-2-acetamido-2,6-dideoxy-beta-L-talose + NADP+ (R12552, EC 1.1.1.367). Catalysed by UDP-2-acetamido-2,6-beta-L-arabino-hexul-4-ose reductase: Cpin_4751.
4) UDP-2-acetamido-2,6-dideoxy-beta-L-talose <=> UDP-N-acetyl-beta-L-fucosamine (R10676, EC 5.1.3.28). Catalysed by UDP-N-acetyl-L-fucosamine synthase: Cpin_4750.

## Reaction sequence 43
1) L-Ornithine <=> L-Glutamate 5-semialdehyde. L-Ornithine + 2-Oxoglutarate <=> L-Glutamate 5-semialdehyde + L-Glutamate (R00667, EC 2.6.1.13). Catalysed by ornithine--oxo-acid transaminase: Cpin_4031.
2) L-Glutamate 5-semialdehyde <=> (S)-1-Pyrroline-5-carboxylate. L-Glutamate 5-semialdehyde <=> (S)-1-Pyrroline-5-carboxylate + H2O (R03314). Non-enzymatic.
3) (S)-1-Pyrroline-5-carboxylate <=> L-Proline. L-Proline + NAD+ <=> (S)-1-Pyrroline-5-carboxylate + NADH + H+ (R01248, EC 1.5.1.2). Catalysed by pyrroline-5-carboxylate reductase: Cpin_0657. Alternatively: L-Proline + NADP+ <=> (S)-1-Pyrroline-5-carboxylate + NADPH + H+ (R01251, EC 1.5.1.2). Catalysed by pyrroline-5-carboxylate reductase: Cpin_0657.
4) L-Proline <=> (S)-1-Pyrroline-5-carboxylate. L-Proline + Quinone <=> (S)-1-Pyrroline-5-carboxylate + Hydroquinone (R01253, EC 1.5.5.2). Catalysed by proline dehydrogenase: Cpin_6455.

## Reaction sequence 44
1) GMP <=> Guanosine. GMP + H2O <=> Guanosine + Orthophosphate (R01227, EC 3.1.3.5). Catalysed by 5'/3'-nucleotidase: Cpin_2160, Cpin_7059.
2) Guanosine <=> Guanine. Guanosine + Orthophosphate <=> Guanine + alpha-D-Ribose 1-phosphate (R02147, EC 2.4.2.1). Catalysed by purine-nucleoside phosphorylase: Cpin_6601, Cpin_7245; purine/pyrimidine-nucleoside phosphorylase: Cpin_2498.
3) Guanine <=> Xanthine. Guanine + H2O <=> Xanthine + Ammonia (R01676, EC 3.5.4.3). Catalysed by guanine deaminase: Cpin_4004.
4) Xanthine <=> Urate. Xanthine + NAD+ + H2O <=> Urate + NADH + H+ (R02103, EC 1.17.1.4). Catalysed by xanthine dehydrogenase YagR molybdenum-binding subunit: Cpin_2159, Cpin_2168, Cpin_4333; xanthine dehydrogenase YagS FAD-binding subunit: Cpin_2158, Cpin_2167, Cpin_4334; xanthine dehydrogenase small subunit: Cpin_6765; xanthine dehydrogenase large subunit: Cpin_6766; xanthine dehydrogenase YagT iron-sulfur-binding subunit: Cpin_2157, Cpin_2166, Cpin_4335.

## Reaction sequence 45
1) Sedoheptulose 7-phosphate <=> D-glycero-alpha-D-manno-Heptose 7-phosphate (R09769, EC 5.3.1.28). Catalysed by D-sedoheptulose 7-phosphate isomerase: Cpin_3114.
2) D-glycero-alpha-D-manno-Heptose 7-phosphate <=> D-glycero-alpha-D-manno-Heptose 1,7-bisphosphate. D-glycero-alpha-D-manno-Heptose 7-phosphate + ATP <=> D-glycero-alpha-D-manno-Heptose 1,7-bisphosphate + ADP (R09770, EC 2.7.1.168). Catalysed by D-glycero-alpha-D-manno-heptose-7-phosphate kinase: Cpin_3115.
3) D-glycero-alpha-D-manno-Heptose 1,7-bisphosphate <=> D-glycero-alpha-D-manno-Heptose 1-phosphate. D-glycero-alpha-D-manno-Heptose 1,7-bisphosphate + H2O <=> D-glycero-alpha-D-manno-Heptose 1-phosphate + Orthophosphate (R09771, EC 3.1.3.83). Catalysed by D-glycero-D-manno-heptose 1,7-bisphosphate phosphatase: Cpin_3112, Cpin_5044.
4) D-glycero-alpha-D-manno-Heptose 1-phosphate <=> GDP-D-glycero-alpha-D-manno-heptose. D-glycero-alpha-D-manno-Heptose 1-phosphate + GTP <=> GDP-D-glycero-alpha-D-manno-heptose + Diphosphate (R09772, EC 2.7.7.71). Catalysed by D-glycero-alpha-D-manno-heptose 1-phosphate guanylyltransferase: Cpin_3113.

## Reaction sequence 46
1) Lycopene <=> gamma-Carotene (R05341, EC 5.5.1.19). Catalysed by lycopene beta-cyclase: Cpin_4955.
2) gamma-Carotene <=> beta-Carotene (R03824, EC 5.5.1.19). Catalysed by lycopene beta-cyclase: Cpin_4955.
3) beta-Carotene => beta-Cryptoxanthin. beta-Carotene + 2 Reduced ferredoxin + H+ + Oxygen <=> beta-Cryptoxanthin + 2 Oxidized ferredoxin + H2O (R07558, EC 1.14.15.24). Catalysed by beta-carotene 3-hydroxylase: Cpin_5618.
4) beta-Cryptoxanthin => Zeaxanthin. beta-Cryptoxanthin + 2 Reduced ferredoxin + H+ + Oxygen <=> Zeaxanthin + 2 Oxidized ferredoxin + H2O (R07559, EC 1.14.15.24). Catalysed by beta-carotene 3-hydroxylase: Cpin_5618.

## Reaction sequence 47
1) Dimethylallyl diphosphate + Isopentenyl diphosphate <=> Geranyl diphosphate. Dimethylallyl diphosphate + Isopentenyl diphosphate <=> Diphosphate + Geranyl diphosphate (R01658, EC 2.5.1.1). Catalysed by geranylgeranyl diphosphate synthase, type II: Cpin_3672.
2) Geranyl diphosphate + Isopentenyl diphosphate <=> trans,trans-Farnesyl diphosphate. Geranyl diphosphate + Isopentenyl diphosphate <=> Diphosphate + trans,trans-Farnesyl diphosphate (R02003, EC 2.5.1.10). Catalysed by geranylgeranyl diphosphate synthase, type II: Cpin_3672.
3) trans,trans-Farnesyl diphosphate + Isopentenyl diphosphate <=> Geranylgeranyl diphosphate. trans,trans-Farnesyl diphosphate + Isopentenyl diphosphate <=> Diphosphate + Geranylgeranyl diphosphate (R02061, EC 2.5.1.29). Catalysed by geranylgeranyl diphosphate synthase, type II: Cpin_3672.

## Reaction sequence 48
1) L-Glutamate <=> L-Glutamyl 5-phosphate. ATP + L-Glutamate <=> ADP + L-Glutamyl 5-phosphate (R00239, EC 2.7.2.11). Catalysed by glutamate 5-kinase: Cpin_6815.
2) L-Glutamyl 5-phosphate <=> L-Glutamate 5-semialdehyde. L-Glutamate 5-semialdehyde + Orthophosphate + NADP+ <=> L-Glutamyl 5-phosphate + NADPH + H+ (R03313, EC 1.2.1.41). Catalysed by glutamate-5-semialdehyde dehydrogenase: Cpin_6814.
3) L-Glutamate 5-semialdehyde <=> (S)-1-Pyrroline-5-carboxylate. L-Glutamate 5-semialdehyde <=> (S)-1-Pyrroline-5-carboxylate + H2O (R03314). Non-enzymatic.
4) (S)-1-Pyrroline-5-carboxylate <=> L-Proline. Reaction R01251 (Cpin_0657), as in step 3 of reaction sequence 43.

## Reaction sequence 49
1) Pyruvate + Thiamin diphosphate => 2-(alpha-Hydroxyethyl)thiamine diphosphate. Pyruvate + Thiamin diphosphate <=> 2-(alpha-Hydroxyethyl)thiamine diphosphate + CO2 (R00014, EC 1.2.4.1, 2.2.1.6). Catalysed by pyruvate dehydrogenase E1 component subunit alpha: Cpin_5455; pyruvate dehydrogenase E1 component subunit beta: Cpin_6441; acetolactate synthase I/II/III large subunit: Cpin_1921, Cpin_6128; acetolactate synthase I/III small subunit: Cpin_1922.
2) 2-(alpha-Hydroxyethyl)thiamine diphosphate + Enzyme N6-(lipoyl)lysine <=> [Dihydrolipoyllysine-residue acetyltransferase] S-acetyldihydrolipoyllysine + Thiamin diphosphate (R03270, EC 1.2.4.1). Catalysed by pyruvate dehydrogenase E1 component subunit alpha: Cpin_5455; pyruvate dehydrogenase E1 component subunit beta: Cpin_6441.
3) [Dihydrolipoyllysine-residue acetyltransferase] S-acetyldihydrolipoyllysine => Acetyl-CoA + Enzyme N6-(dihydrolipoyl)lysine. Acetyl-CoA + Enzyme N6-(dihydrolipoyl)lysine <=> CoA + [Dihydrolipoyllysine-residue acetyltransferase] S-acetyldihydrolipoyllysine (R02569, EC 2.3.1.12). Catalysed by pyruvate dehydrogenase E2 component (dihydrolipoyllysine-residue acetyltransferase): Cpin_7085.
  Alternative to steps 1-3: Pyruvate <=> Acetyl-CoA. Pyruvate + CoA + NAD+ <=> Acetyl-CoA + CO2 + NADH + H+ (R00209, EC 1.2.1.104). Catalysed by pyruvate dehydrogenase E1 component subunit alpha: Cpin_5455; pyruvate dehydrogenase E1 component subunit beta: Cpin_6441; dihydrolipoyl dehydrogenase: Cpin_6263, Cpin_7124; pyruvate dehydrogenase E2 component (dihydrolipoyllysine-residue acetyltransferase): Cpin_7085. Alternatively: 2 Reduced ferredoxin + Acetyl-CoA + CO2 + 2 H+ <=> 2 Oxidized ferredoxin + Pyruvate + CoA (R01196, EC 1.2.7.11). Catalysed by 2-oxoglutarate/2-oxoacid ferredoxin oxidoreductase subunit alpha: Cpin_1154; 2-oxoglutarate/2-oxoacid ferredoxin oxidoreductase subunit beta: Cpin_1031.
4) Enzyme N6-(dihydrolipoyl)lysine <=> Enzyme N6-(lipoyl)lysine. Reaction R07618 (Cpin_6263, Cpin_7124), as in step 6 of reaction sequence 2.

## Reaction sequence 50
1) Phosphatidate <=> CDP-diacylglycerol. CTP + Phosphatidate <=> Diphosphate + CDP-diacylglycerol (R01799, EC 2.7.7.41). Catalysed by phosphatidate cytidylyltransferase: Cpin_0664.
2) CDP-diacylglycerol <=> Phosphatidylserine. CDP-diacylglycerol + L-Serine <=> CMP + Phosphatidylserine (R01800, EC 2.7.8.8). Catalysed by CDP-diacylglycerol---serine O-phosphatidyltransferase: Cpin_6928.
3) Phosphatidylserine <=> Phosphatidylethanolamine. Phosphatidylserine <=> Phosphatidylethanolamine + CO2 (R02055, EC 4.1.1.65). Catalysed by phosphatidylserine decarboxylase: Cpin_0665.

## Reaction sequence 51
1) D-Fructose 6-phosphate <=> D-Mannose 6-phosphate. D-Mannose 6-phosphate <=> D-Fructose 6-phosphate (R00772, EC 5.3.1.8). Catalysed by mannose-6-phosphate isomerase: Cpin_4035.
2) D-Mannose 6-phosphate <=> D-Mannose 1-phosphate (R01818, EC 5.4.2.8). Catalysed by phosphomannomutase: Cpin_1847.
3) D-Mannose 1-phosphate <=> GDP-mannose. GTP + D-Mannose 1-phosphate <=> Diphosphate + GDP-mannose (R00885, EC 2.7.7.13). Catalysed by mannose-1-phosphate guanylyltransferase: Cpin_0777, Cpin_2361.

## Reaction sequence 52
1) GDP-mannose <=> GDP-4-dehydro-6-deoxy-D-mannose. GDP-mannose <=> GDP-4-dehydro-6-deoxy-D-mannose + H2O (R00888, EC 4.2.1.47). Catalysed by GDPmannose 4,6-dehydratase: Cpin_1090, Cpin_2364.
2) GDP-4-dehydro-6-deoxy-D-mannose <=> GDP-L-fucose. GDP-L-fucose + NADP+ <=> GDP-4-dehydro-6-deoxy-D-mannose + NADPH + H+ (R05692, EC 1.1.1.271). Catalysed by GDP-L-fucose synthase: Cpin_1091, Cpin_2362.

## Reaction sequence 53
1) UDP-glucose <=> UDP-glucuronate. UDP-glucose + H2O + 2 NAD+ <=> UDP-glucuronate + 2 NADH + 2 H+ (R00286, EC 1.1.1.22). Catalysed by UDPglucose 6-dehydrogenase: Cpin_1513, Cpin_2363.
2) UDP-glucuronate <=> UDP-D-galacturonate (R01385, EC 5.1.3.6). Catalysed by UDP-glucuronate 4-epimerase: Cpin_1080.

## Reaction sequence 54 (genes listed for only part of it)
1) Palmitoyl-CoA <=> trans-Hexadec-2-enoyl-CoA. Reaction R01279. No gene is listed for this step.
2) trans-Hexadec-2-enoyl-CoA <=> (S)-3-Hydroxyhexadecanoyl-CoA. (S)-3-Hydroxyhexadecanoyl-CoA <=> trans-Hexadec-2-enoyl-CoA + H2O (R04738, EC 4.2.1.17). Catalysed by enoyl-CoA hydratase: Cpin_6304.
3) (S)-3-Hydroxyhexadecanoyl-CoA <=> 3-Oxopalmitoyl-CoA. (S)-3-Hydroxyhexadecanoyl-CoA + NAD+ <=> 3-Oxopalmitoyl-CoA + NADH + H+ (R04737, EC 1.1.1.35). Catalysed by 3-hydroxyacyl-CoA dehydrogenase: Cpin_7062.
4) 3-Oxopalmitoyl-CoA <=> Tetradecanoyl-CoA + Acetyl-CoA. Tetradecanoyl-CoA + Acetyl-CoA <=> CoA + 3-Oxopalmitoyl-CoA (R03991, EC 2.3.1.16). Catalysed by acetyl-CoA acyltransferase: Cpin_7110.
5) Tetradecanoyl-CoA <=> trans-Tetradec-2-enoyl-CoA. Reaction R03990. No gene is listed for this step.
6) trans-Tetradec-2-enoyl-CoA <=> (S)-3-Hydroxytetradecanoyl-CoA. (S)-3-Hydroxytetradecanoyl-CoA <=> trans-Tetradec-2-enoyl-CoA + H2O (R04740, EC 4.2.1.17). Catalysed by enoyl-CoA hydratase: Cpin_6304.
7) (S)-3-Hydroxytetradecanoyl-CoA <=> 3-Oxotetradecanoyl-CoA. (S)-3-Hydroxytetradecanoyl-CoA + NAD+ <=> 3-Oxotetradecanoyl-CoA + NADH (R04739, EC 1.1.1.35). Catalysed by 3-hydroxyacyl-CoA dehydrogenase: Cpin_7062.
8) 3-Oxotetradecanoyl-CoA <=> Lauroyl-CoA + Acetyl-CoA. Lauroyl-CoA + Acetyl-CoA <=> CoA + 3-Oxotetradecanoyl-CoA (R03858, EC 2.3.1.16). Catalysed by acetyl-CoA acyltransferase: Cpin_7110.
9) Lauroyl-CoA <=> 2-trans-Dodecenoyl-CoA. Reaction R03857. No gene is listed for this step.
10) 2-trans-Dodecenoyl-CoA <=> (S)-3-Hydroxydodecanoyl-CoA. (S)-3-Hydroxydodecanoyl-CoA <=> 2-trans-Dodecenoyl-CoA + H2O (R04170, EC 4.2.1.17). Catalysed by enoyl-CoA hydratase: Cpin_6304.
11) (S)-3-Hydroxydodecanoyl-CoA <=> 3-Oxododecanoyl-CoA. (S)-3-Hydroxydodecanoyl-CoA + NAD+ <=> 3-Oxododecanoyl-CoA + NADH + H+ (R04741, EC 1.1.1.35). Catalysed by 3-hydroxyacyl-CoA dehydrogenase: Cpin_7062.
12) 3-Oxododecanoyl-CoA <=> Decanoyl-CoA + Acetyl-CoA. Decanoyl-CoA + Acetyl-CoA <=> CoA + 3-Oxododecanoyl-CoA (R04742, EC 2.3.1.16). Catalysed by acetyl-CoA acyltransferase: Cpin_7110.
13) Decanoyl-CoA <=> trans-Dec-2-enoyl-CoA. Reaction R04754. No gene is listed for this step.
14) trans-Dec-2-enoyl-CoA <=> (S)-Hydroxydecanoyl-CoA. (S)-Hydroxydecanoyl-CoA <=> trans-Dec-2-enoyl-CoA + H2O (R04744, EC 4.2.1.17). Catalysed by enoyl-CoA hydratase: Cpin_6304.
15) (S)-Hydroxydecanoyl-CoA <=> 3-Oxodecanoyl-CoA. (S)-Hydroxydecanoyl-CoA + NAD+ <=> 3-Oxodecanoyl-CoA + NADH + H+ (R04743, EC 1.1.1.35). Catalysed by 3-hydroxyacyl-CoA dehydrogenase: Cpin_7062.
16) 3-Oxodecanoyl-CoA <=> Octanoyl-CoA + Acetyl-CoA. Octanoyl-CoA + Acetyl-CoA <=> CoA + 3-Oxodecanoyl-CoA (R03778, EC 2.3.1.16). Catalysed by acetyl-CoA acyltransferase: Cpin_7110.
17) Octanoyl-CoA <=> trans-Oct-2-enoyl-CoA. Reaction R03777. No gene is listed for this step.
18) trans-Oct-2-enoyl-CoA <=> (S)-3-Hydroxyoctanoyl-CoA. (S)-3-Hydroxyoctanoyl-CoA <=> trans-Oct-2-enoyl-CoA + H2O (R04746, EC 4.2.1.17). Catalysed by enoyl-CoA hydratase: Cpin_6304.
19) (S)-3-Hydroxyoctanoyl-CoA <=> 3-Oxooctanoyl-CoA. (S)-3-Hydroxyoctanoyl-CoA + NAD+ <=> 3-Oxooctanoyl-CoA + NADH + H+ (R04745, EC 1.1.1.35). Catalysed by 3-hydroxyacyl-CoA dehydrogenase: Cpin_7062.
20) 3-Oxooctanoyl-CoA <=> Hexanoyl-CoA + Acetyl-CoA. Hexanoyl-CoA + Acetyl-CoA <=> CoA + 3-Oxooctanoyl-CoA (R04747, EC 2.3.1.16). Catalysed by acetyl-CoA acyltransferase: Cpin_7110.
21) Hexanoyl-CoA <=> trans-Hex-2-enoyl-CoA. Reaction R04751. No gene is listed for this step.
22) trans-Hex-2-enoyl-CoA <=> (S)-Hydroxyhexanoyl-CoA. (S)-Hydroxyhexanoyl-CoA <=> trans-Hex-2-enoyl-CoA + H2O (R04749, EC 4.2.1.17). Catalysed by enoyl-CoA hydratase: Cpin_6304.
23) (S)-Hydroxyhexanoyl-CoA <=> 3-Oxohexanoyl-CoA. (S)-Hydroxyhexanoyl-CoA + NAD+ <=> 3-Oxohexanoyl-CoA + NADH + H+ (R04748, EC 1.1.1.35). Catalysed by 3-hydroxyacyl-CoA dehydrogenase: Cpin_7062.
24) 3-Oxohexanoyl-CoA <=> Butanoyl-CoA + Acetyl-CoA. Acetyl-CoA + Butanoyl-CoA <=> CoA + 3-Oxohexanoyl-CoA (R01177, EC 2.3.1.16, 2.3.1.9). Catalysed by acetyl-CoA C-acetyltransferase: Cpin_6443; acetyl-CoA acyltransferase: Cpin_7110.
25) Butanoyl-CoA <=> Crotonoyl-CoA. Reaction R01175. No gene is listed for this step.
26) Crotonoyl-CoA <=> (S)-3-Hydroxybutanoyl-CoA. (S)-3-Hydroxybutanoyl-CoA <=> Crotonoyl-CoA + H2O (R03026, EC 4.2.1.150, 4.2.1.17). Catalysed by enoyl-CoA hydratase: Cpin_6304; short-chain-enoyl-CoA hydratase: Cpin_0239.
27) (S)-3-Hydroxybutanoyl-CoA <=> Acetoacetyl-CoA. (S)-3-Hydroxybutanoyl-CoA + NAD+ <=> Acetoacetyl-CoA + NADH + H+ (R01975, EC 1.1.1.35). Catalysed by 3-hydroxyacyl-CoA dehydrogenase: Cpin_7062.
28) Acetoacetyl-CoA <=> Acetyl-CoA. 2 Acetyl-CoA <=> CoA + Acetoacetyl-CoA (R00238, EC 2.3.1.16, 2.3.1.9). Catalysed by acetyl-CoA C-acetyltransferase: Cpin_6443; acetyl-CoA acyltransferase: Cpin_7110.

## Reaction sequence 55 (genes listed for only part of it)
1) Acetyl-CoA <=> Pyruvate. Reaction R01196 (Cpin_1154, Cpin_1031), as in the alternative to steps 1-3 of reaction sequence 49.
2) Pyruvate <=> Phosphoenolpyruvate. ATP + Pyruvate + H2O <=> AMP + Phosphoenolpyruvate + Orthophosphate (R00199, EC 2.7.9.2). Catalysed by pyruvate, water dikinase: Cpin_0173.
3) Phosphoenolpyruvate <=> Oxaloacetate. Orthophosphate + Oxaloacetate <=> H2O + Phosphoenolpyruvate + CO2 (R00345, EC 4.1.1.31). Catalysed by phosphoenolpyruvate carboxylase: Cpin_1471.
4) Oxaloacetate <=> (S)-Malate. Reaction R00342 (Cpin_1656), as in step 10 of reaction sequence 2.
5) (S)-Malate <=> Fumarate. Reaction R01082 (Cpin_0238), as in step 9 of reaction sequence 2.
6) Fumarate <=> Succinate. Reaction R02164 (Cpin_6535, Cpin_6534, Cpin_6536), as in step 8 of reaction sequence 2.
7) Succinate <=> Succinyl-CoA. Reaction R00405 (Cpin_1213, Cpin_6602), as in step 7 of reaction sequence 2.
8) Succinyl-CoA <=> 2-Oxoglutarate. Reaction R01197 (Cpin_1154, Cpin_1031), as in the alternative to steps 4-5 of reaction sequence 2.
9) 2-Oxoglutarate <=> Isocitrate. Reaction R00267 (Cpin_6591, Cpin_6592), as in step 3 of reaction sequence 2.
10) Isocitrate <=> cis-Aconitate. Reaction R01900 (Cpin_2016, Cpin_2074), as in step 2 of reaction sequence 2.
11) cis-Aconitate <=> Citrate. Reaction R01325 (Cpin_2016, Cpin_2074), as in step 2 of reaction sequence 2.
12) Citrate <=> (3S)-Citryl-CoA. Reaction R01322. No gene is listed for this step.
13) (3S)-Citryl-CoA <=> Oxaloacetate + Acetyl-CoA. Reaction R00354. No gene is listed for this step.

## Reaction sequence 56
1) UDP-N-acetyl-alpha-D-glucosamine <=> UDP-3-O-(3-hydroxytetradecanoyl)-N-acetylglucosamine. (3R)-3-Hydroxytetradecanoyl-[acyl-carrier protein] + UDP-N-acetyl-alpha-D-glucosamine <=> Acyl-carrier protein + UDP-3-O-(3-hydroxytetradecanoyl)-N-acetylglucosamine (R04567, EC 2.3.1.129). Catalysed by UDP-N-acetylglucosamine acyltransferase: Cpin_1278.
2) UDP-3-O-(3-hydroxytetradecanoyl)-N-acetylglucosamine <=> UDP-3-O-(3-hydroxytetradecanoyl)-D-glucosamine. UDP-3-O-(3-hydroxytetradecanoyl)-N-acetylglucosamine + H2O <=> UDP-3-O-(3-hydroxytetradecanoyl)-D-glucosamine + Acetate (R04587, EC 3.5.1.108). Catalysed by UDP-3-O-[3-hydroxymyristoyl] N-acetylglucosamine deacetylase / 3-hydroxyacyl-[acyl-carrier-protein] dehydratase: Cpin_1279.

This pathway is Metabolic pathways - Chitinophaga pinensis.
KEGG pathway cpi01100
